Cardiolipin Biosynthesis CL(i-12:0/i-15:0/a-25:0/i-15:0) (SMP0052131, PW053039)

Organism: Homo sapiens
Category: Disease

Description:
Cardiolipin (CL) is an important component of the inner mitochondrial membrane where it constitutes about 20% of the total lipid composition. It is essential for the optimal function of numerous enzymes that are involved in mitochondrial energy metabolism. (Wikipedia) Cardiolipin biosynthesis occurs mainly in the mitochondria, but there also exists an alternative synthesis route for CDP-diacylglycerol that takes place in the endoplasmic reticulum. This second route may supplement this pathway. All membrane-localized enzymes are coloured dark green in the image. First, dihydroxyacetone phosphate (or glycerone phosphate) from glycolysis is used by the cytosolic enzyme glycerol-3-phosphate dehydrogenase [NAD(+)] to synthesize sn-glycerol 3-phosphate. Second, the mitochondrial outer membrane enzyme glycerol-3-phosphate acyltransferase esterifies an acyl-group to the sn-1 position of sn-glycerol 3-phosphate to form 1-acyl-sn-glycerol 3-phosphate (lysophosphatidic acid or LPA). Third, the enzyme 1-acyl-sn-glycerol-3-phosphate acyltransferase converts LPA into phosphatidic acid (PA or 1,2-diacyl-sn-glycerol 3-phosphate) by esterifying an acyl-group to the sn-2 position of the glycerol backbone. PA is then transferred to the inner mitochondrial membrane to continue cardiolipin synthesis. Fourth, magnesium-dependent phosphatidate cytidylyltransferase catalyzes the conversion of PA into CDP-diacylglycerol. Fifth, CDP-diacylglycerol--glycerol-3-phosphate 3-phosphatidyltransferase synthesizes phosphatidylglycerophosphate (PGP). Sixth, phosphatidylglycerophosphatase and protein-tyrosine phosphatase dephosphorylates PGP to form phosphatidylglycerol (PG). Last, cardiolipin synthase catalyzes the synthesis of cardiolipin by transferring a phosphatidyl group from a second CDP-diacylglycerol to PG. It requires a divalent metal cation cofactor. Newly synthesized cardiolipins undergo remodeling, a process carried out by the enzyme tafazzin. A mutated tafazzin gene disrupts this post-synthetic remodeling and causes Barth syndrome (BTHS), an X-linked human disease (PMID: 16973164). BTHS patients seem to lack acyl specificity and consequently, many potential cardiolipin species can exist (PMID: 16226238).

Reactions and transport:
1. NADH + Dihydroxyacetone phosphate + Hydrogen Ion => NAD + Glycerol 3-phosphate; catalyst: Glycerol-3-phosphate dehydrogenase [NAD(+)], cytoplasmic (GPD1)
2. Isododecanoyl-CoA + Glycerol 3-phosphate => Coenzyme A + LPA(i-12:0/0:0); catalyst: Glycerol-3-phosphate acyltransferase 1, mitochondrial (GPAM)
3. LPA(i-12:0/0:0) + Isopentadecanoyl-CoA => Coenzyme A + PA(i-12:0/i-15:0); catalyst: 1-acyl-sn-glycerol-3-phosphate acyltransferase epsilon (AGPAT5)
4. Cytidine triphosphate + PA(i-12:0/i-15:0) => Pyrophosphate + CDP-DG(i-12:0/i-15:0); catalyst: Phosphatidate cytidylyltransferase 2 (CDS2); EC 2.7.7.41
5. Glycerol 3-phosphate + CDP-DG(i-12:0/i-15:0) => PGP(i-12:0/i-15:0) + Cytidine monophosphate; catalyst: CDP-diacylglycerol--glycerol-3-phosphate 3-phosphatidyltransferase, mitochondrial (PGS1); EC 2.7.8.5
6. PGP(i-12:0/i-15:0) + Water => PG(i-12:0/i-15:0) + Phosphate; catalyst: Phosphatidylglycerophosphatase and protein-tyrosine phosphatase 1 (PTPMT1)
7. CDP-DG(a-25:0/i-15:0) + PG(i-12:0/i-15:0) => Cytidine monophosphate + CL(i-12:0/i-15:0/a-25:0/i-15:0); catalyst: Cardiolipin synthase (CRLS1)

Linked pathways:
Glycolysis via Dihydroxyacetone phosphate

Proteins:
Phosphatidate cytidylyltransferase 2 (CDS2, O95674); Cardiolipin synthase (CRLS1, Q9UJA2); CDP-diacylglycerol--glycerol-3-phosphate 3-phosphatidyltransferase, mitochondrial (PGS1, Q32NB8); Glycerol-3-phosphate acyltransferase 1, mitochondrial (GPAM, Q9HCL2); Glycerol-3-phosphate dehydrogenase [NAD(+)], cytoplasmic (GPD1, P21695); Phosphatidylglycerophosphatase and protein-tyrosine phosphatase 1 (PTPMT1, Q8WUK0); 1-acyl-sn-glycerol-3-phosphate acyltransferase epsilon (AGPAT5, Q9NUQ2)

Metabolites:
CDP-DG(a-25:0/i-15:0); CDP-DG(i-12:0/i-15:0); CL(i-12:0/i-15:0/a-25:0/i-15:0); Coenzyme A; Cytidine monophosphate; Cytidine triphosphate; Dihydroxyacetone phosphate; Glycerol 3-phosphate; Hydrogen Ion; Isododecanoyl-CoA; Isopentadecanoyl-CoA; LPA(i-12:0/0:0); NAD; NADH; PA(i-12:0/i-15:0); PG(i-12:0/i-15:0); PGP(i-12:0/i-15:0); Phosphate; Pyrophosphate; Water

References:
PMID 16678169, PMID 21173190, PMID 22409430, PMID 18238778, PMID 16460752, PMID 24549054, PMID 7772607, PMID 14702039, PMID 17974005